Path2Models BMID000000142570: Histidine metabolism
Organism: Pseudomonas putida (strain DOT-T1E)
16 reactions and 19 genes.
The model assigns no subsystems; reactions are grouped by the KEGG pathway of their KEGG reaction, so a group may be only a fragment of its pathway. Arrows are two-way because the pipeline did not curate directions.

1. 4-imidazolone-5-propanoate amidohydrolase (MNXR55662_i), EC 3.5.2.7
   H(+) + H2O + 4-Imidazolone-5-propanoate <-> H(+) + N-formimidoyl-L-glutamate(1-)  (intracellular)
   Genes: T1E_2485

2. N-Formimino-L-glutamate formiminohydrolase (MNXR33152_i), EC 3.5.3.8
   H2O + N-formimidoyl-L-glutamate(1-) <-> formamide + L-glutamate  (intracellular)
   Genes: T1E_2484

3. 5-Amino-2-oxopentanoate:2-oxoglutarate aminotransferase (MNXR31722_i), EC 2.6.1.9
   3-(imidazol-4-yl)-2-oxopropyl phosphate(2-) + L-glutamate <-> L-histidinol phosphate(1-) + 2-oxoglutarate  (intracellular)
   Genes: T1E_5049

4. R04558 (MNXR31741_i), EC 2.4.2.-, 4.1.3.-
   H(+) + D-erythro-1-(imidazol-4-yl)glycerol 3-phosphate(2-) + 5-amino-1-(5-phospho-D-ribosyl)imidazole-4-carboxamide(2-) + L-glutamate <-> 5-[(5-phospho-1-deoxy-D-ribulos-1-ylimino)methylamino]-1-(5-phospho-D-ribosyl)imidazole-4-carboxamide + L-glutamine zwitterion  (intracellular)
   Genes: T1E_2540 or T1E_2537

5. N-(5'-Phospho-D-ribosylformimino)-5-amino-1- (5''-phospho-D-ribosyl)-4-imidazolecarboxamide ketol-isomerase (MNXR4439_i), EC 5.3.1.16
   1-(5-phospho-D-ribosyl)-5-[(5-phospho-D-ribosylamino)methylideneamino]imidazole-4-carboxamide(4-) <-> 5-[(5-phospho-1-deoxy-D-ribulos-1-ylimino)methylamino]-1-(5-phospho-D-ribosyl)imidazole-4-carboxamide  (intracellular)
   Genes: T1E_2539

6. 5-Formiminotetrahydrofolate:L-glutamate N-formiminotransferase (MNXR32839_i), EC 2.1.2.5, 4.3.1.4
   L-glutamate + 5-formimidoyltetrahydrofolate(2-) <-> N-formimidoyl-L-glutamate(1-) + (6S)-5,6,7,8-tetrahydrofolate  (intracellular)
   Genes: T1E_2484

7. 4,5-Dihydro-4-oxo-5-imidazolepropanoate hydro-lyase (MNXR56038_i), EC 4.2.1.49
   H(+) + 4-Imidazolone-5-propanoate <-> H(+) + H2O + trans-urocanate  (intracellular)
   Genes: T1E_2488

8. L-histidine ammonia-lyase (urocanate-forming) (MNXR2963_i), EC 4.3.1.3
   NH4(+) + trans-urocanate <-> L-histidine zwitterion  (intracellular)
   Genes: T1E_2487

9. L-histidinal:NAD+ oxidoreductase (MNXR59227_i), EC 1.1.1.23
   H2O + L-histidinal + NAD(+) <-> 2 H(+) + NADH(2-) + L-histidine zwitterion  (intracellular)
   Genes: T1E_5050

10. Imidazole acetaldehyde:NAD+ oxidoreductase (MNXR3098_i), EC 1.2.1.3
   2 H(+) + NADH(2-) + imidazole-4-acetate <-> imidazole-4-acetaldehyde + H2O + NAD(+)  (intracellular)
   Genes: T1E_2684 or T1E_2698 or T1E_2767 or T1E_4523

11. L-Histidinol:NAD+ oxidoreductase (MNXR58251_i), EC 1.1.1.23
   H(+) + NADH(2-) + L-histidinal <-> L-histidinol(1+) + NAD(+)  (intracellular)
   Genes: T1E_5050

12. N-Methylhistamine:oxygen oxidoreductase (deaminating) (copper-containing) (MNXR3522_i), EC 1.4.3.4
   H2O + N(tele)-methylhistaminium + dioxygen <-> NH4(+) + hydrogen peroxide + 1-methylimidazole-4-acetaldehyde  (intracellular)
   Genes: T1E_1125

13. 1-(5-phospho-D-ribosyl)-ATP:diphosphate phospho-alpha-D-ribosyl-transferase (MNXR55088_i), EC 2.4.2.17
   ATP + 5-phosphoribosyl diphosphate <-> diphosphate(3-) + 1-(5-phospho-D-ribosyl)-ATP  (intracellular)
   Genes: T1E_2601 or T1E_5051

14. Phosphoribosyl-ATP pyrophosphohydrolase (MNXR4426_i), EC 3.6.1.31
   H(+) + diphosphate(3-) + 1-(5-phosphoribosyl)-5'-AMP <-> 1-(5-phospho-D-ribosyl)-ATP + H2O  (intracellular)
   Genes: T1E_2470

15. D-erythro-1-(Imidazol-4-yl)glycerol 3-phosphate hydro-lyase (MNXR3090_i), EC 4.2.1.19
   3-(imidazol-4-yl)-2-oxopropyl phosphate(2-) + H2O <-> D-erythro-1-(imidazol-4-yl)glycerol 3-phosphate(2-)  (intracellular)
   Genes: T1E_2536

16. 1-(5-phospho-D-ribosyl)-AMP 1,6-hydrolase (MNXR4424_i), EC 3.5.4.19
   1-(5-phospho-D-ribosyl)-5-[(5-phospho-D-ribosylamino)methylideneamino]imidazole-4-carboxamide(4-) <-> 1-(5-phosphoribosyl)-5'-AMP + H2O  (intracellular)
   Genes: T1E_2469

Genes: T1E_2484, T1E_2485, T1E_2488, T1E_2487, T1E_2684, T1E_2698, T1E_2767, T1E_4523, T1E_1125, T1E_2601, T1E_5051, T1E_5050, T1E_5049, T1E_2536, T1E_2539, T1E_2469, T1E_2470, T1E_2540, T1E_2537